Plant polysaccharide degradation in Escherichia coli O26 H11 str CVM9942
Subsystem of AGORA2 Escherichia coli O26 H11 str CVM9942, a genome-scale metabolic model of Escherichia coli O26 H11 str CVM9942, version 2.01. It holds 3 reactions and 1 gene.

- H2O + Melibiose → D-Galactose + D-glucose in the cytosol. a-galactosidase (melibiose) (EC 3.2.1.22), encoded by BC14_RS11535. MetaNetX MNXR93706.
- H2O + Stachyose ⇌ D-Galactose + Raffinose in the cytosol. a-galactosidase (stachyose) (EC 3.2.1.22), encoded by BC14_RS11535. MetaNetX MNXR35877.
- H2O + Raffinose → D-Galactose + Sucrose in the cytosol. Raffinose galactohydrolase (EC 3.2.1.22), encoded by BC14_RS11535. MetaNetX MNXR32322.